output_orthofinder_from_CFT073 (PaulineGHG/aucomana): S-adenosyl-L-methionine salvage I
Organism: an organism or community that the file does not name
3 reactions and 3 genes.

1. MTA/SAH nucleosidase
   S-adenosyl-L-homocysteine + H2O => S-ribosyl-L-homocysteine + adenine  (cytosol)
   Genes: LF82_1409

2. 5-methyltetrahydropteroyltriglutamate-- homocysteine methyltransferase
   5-methyltetrahydropteroyl tri-L-glutamate + L-homocysteine => tetrahydropteroyl tri-L-glutamate + L-methionine  (cytosol)
   Genes: LF82_1320

3. S-adenosylmethionine synthetase
   ATP + H2O + L-methionine => S-adenosyl-L-methionine + phosphate + diphosphate  (cytosol)
   Genes: (LF82_1326) or (LF82_1326)

Genes: LF82_1409, LF82_1320, LF82_1326